One subsystem of AGORA 1.03 Porphyromonas asaccharolytica DSM 20707, a genome-scale metabolic model of Porphyromonas asaccharolytica DSM 20707: 109 reactions and 9 genes.

1. 3-hydroxyacyl-CoA dehydratase (3-hydroxyisobutyryl-CoA), EC 4.2.1.17
   2-Methylprop-2-enoyl-CoA + H2O -> (S)-3-Hydroxyisobutyryl-CoA  (cytosol)
   Genes: g.3543.peg.1116

2. 3-hydroxyacyl-CoA ((R)-3-hydroxybutanoyl-CoA)
   (R)-3-hydroxybutanoyl-CoA(4-) <-> crotonoyl-CoA(4-) + H2O  (cytosol)

3. 3-hydroxyacyl-CoA dehydratase (3-hydroxybutanoyl-CoA), EC 4.2.1.150, 4.2.1.17, 4.2.1.55
   (S)-3-hydroxybutanoyl-CoA(4-) <-> crotonoyl-CoA(4-) + H2O  (cytosol)
   Genes: g.3543.peg.1116

4. 2-Methylprop-2-enoyl-CoA (2-Methylbut-2-enoyl-CoA)
   2-methylcrotonoyl-CoA(4-) + H2O <-> (2S,3S)-3-hydroxy-2-methylbutanoyl-CoA(4-)  (cytosol)
   Genes: g.3543.peg.1116

5. 3-hydroxyacyl-CoA dehydrogenase (2-Methylacetoacetyl-CoA), EC 1.1.1.178, 1.1.1.35
   (2S,3S)-3-hydroxy-2-methylbutanoyl-CoA(4-) + NAD+ <-> 2-methylacetoacetyl-CoA(4-) + H+ + NADH  (cytosol)
   Genes: (unknown gene and g.3543.peg.915) or g.3543.peg.915

6. fatty-acid--CoA ligase (tetradecanoate)
   ATP + CoA + tetradecanoate (n-C14:0) <-> AMP + Diphosphate + Tetradecanoyl-CoA (n-C14:0CoA)  (cytosol)
   Genes: g.3543.peg.777 or g.3543.peg.112 or g.3543.peg.866 or g.3543.peg.158

7. fatty-acid--CoA ligase (hexadecanoate), EC 6.2.1.3
   ATP + CoA + Hexadecanoate (n-C16:0) <-> AMP + Palmitoyl-CoA (n-C16:0CoA) + Diphosphate  (cytosol)
   Genes: g.3543.peg.158 or g.3543.peg.112 or g.3543.peg.866 or g.3543.peg.777

8. Fatty-Acid- Coenzyme A Ligase (Hexadecenoate)
   ATP + CoA + Hexadecenoate (n-C16:1) <-> AMP + Hexadecenoyl-CoA (n-C16:1CoA) + Diphosphate  (cytosol)
   Genes: g.3543.peg.112 or g.3543.peg.866 or g.3543.peg.158 or g.3543.peg.777

9. fatty-acid--CoA ligase (octadecanoate), EC 6.2.1.3
   ATP + CoA + octadecanoate (n-C18:0) <-> AMP + Diphosphate + Stearoyl-CoA (n-C18:0CoA)  (cytosol)
   Genes: g.3543.peg.158 or g.3543.peg.112 or g.3543.peg.866 or g.3543.peg.777

10. fatty-acid--CoA ligase (octadecenoate)
   ATP + CoA + octadecenoate (n-C18:1) <-> AMP + Octadecenoyl-CoA (n-C18:1CoA) + Diphosphate  (cytosol)
   Genes: g.3543.peg.866 or g.3543.peg.112 or g.3543.peg.158 or g.3543.peg.777

11. fatty-acid--CoA ligase (ANTEISO15)
   ATP + CoA + Fatty acid (Anteiso-C15:0) <-> fa4coa,Anteiso-C15:0 CoA Anteisopentadecanoyl-CoA + AMP + Diphosphate  (cytosol)
   Genes: g.3543.peg.777 or g.3543.peg.866 or g.3543.peg.112 or g.3543.peg.158

12. fatty-acid--CoA ligase (ANTEISO17)
   ATP + CoA + Fatty acid (Anteiso-C17:0) <-> fa12coa,Anteiso-C17:0 CoA Anteisoheptadecanoyl-CoA + AMP + Diphosphate  (cytosol)
   Genes: g.3543.peg.777 or g.3543.peg.158 or g.3543.peg.112 or g.3543.peg.866

13. fatty-acid--CoA ligase (ISO14)
   ATP + CoA + Fatty acid (Iso-C14:0) <-> AMP + fa1coa,Iso-C14:0 CoA Isotetradecanoyl-CoA + Diphosphate  (cytosol)
   Genes: g.3543.peg.866 or g.3543.peg.112 or g.3543.peg.158 or g.3543.peg.777

14. fatty-acid--CoA ligase (ISO15)
   ATP + CoA + Fatty acid (Iso-C15:0) <-> AMP + fa3coa,Iso-C15:0 CoA Isopentadecanoyl-CoA + Diphosphate  (cytosol)
   Genes: g.3543.peg.777 or g.3543.peg.158 or g.3543.peg.112 or g.3543.peg.866

15. fatty-acid--CoA ligase (ISO16)
   ATP + CoA + Fatty acid (iso-C16:0) <-> AMP + fa6coa,Iso-C16:0 CoA Isohexadecanoyl-CoA + Diphosphate  (cytosol)
   Genes: g.3543.peg.112 or g.3543.peg.866 or g.3543.peg.158 or g.3543.peg.777

16. fatty-acid--CoA ligase (ISO17)
   ATP + CoA + Fatty acid (Iso-C17:0) <-> AMP + fa11coa, Iso-C17:0 CoA Isoheptadecanoyl-CoA + Diphosphate  (cytosol)
   Genes: g.3543.peg.777 or g.3543.peg.158 or g.3543.peg.866 or g.3543.peg.112

17. 3-hydroxyacyl-CoA dehydrogenase (acetoacetyl-CoA), EC 1.1.1.35
   Acetoacetyl-CoA + H+ + NADH <-> (S)-3-hydroxybutanoyl-CoA(4-) + NAD+  (cytosol)
   Genes: (unknown gene and g.3543.peg.915) or g.3543.peg.915

18. 3-hydroxyacyl-CoA dehydrogenase (3-oxohexanoyl-CoA), EC 1.1.1.211, 1.1.1.35
   3-Oxohexanoyl-CoA + H+ + NADH <-> (S)-3-Hydroxyhexanoyl-CoA + NAD+  (cytosol)
   Genes: (unknown gene and g.3543.peg.915) or g.3543.peg.915

19. 3-hydroxyacyl-CoA dehydrogenase (3-oxooctanoyl-CoA), EC 1.1.1.211, 1.1.1.35
   3-Oxooctanoyl-CoA + H+ + NADH <-> (S)-3-Hydroxyoctanoyl-CoA + NAD+  (cytosol)
   Genes: (unknown gene and g.3543.peg.915) or g.3543.peg.915

20. 3-hydroxyacyl-CoA dehydratase (3-hydroxyoctanoyl-CoA), EC 4.2.1.17, 4.2.1.74
   (S)-3-Hydroxyoctanoyl-CoA <-> H2O + trans-Oct-2-enoyl-CoA  (cytosol)
   Genes: g.3543.peg.1116

21. 3-hydroxyacyl-CoA dehydrogenase (3-oxodecanoyl-CoA), EC 1.1.1.211, 1.1.1.35
   3-Oxodecanoyl-CoA + H+ + NADH <-> (S)-3-Hydroxydecanoyl-CoA + NAD+  (cytosol)
   Genes: (g.3543.peg.915 and unknown gene) or g.3543.peg.915

22. 3-hydroxyacyl-CoA dehydratase (3-hydroxydecanoyl-CoA), EC 4.2.1.17, 4.2.1.74
   (S)-3-Hydroxydecanoyl-CoA <-> trans-Dec-2-enoyl-CoA + H2O  (cytosol)
   Genes: g.3543.peg.1116

23. 3-hydroxyacyl-CoA dehydrogenase (3-oxododecanoyl-CoA), EC 1.1.1.211, 1.1.1.35
   3-Oxododecanoyl-CoA + H+ + NADH <-> (S)-3-Hydroxydodecanoyl-CoA + NAD+  (cytosol)
   Genes: (g.3543.peg.915 and unknown gene) or g.3543.peg.915

24. 3-hydroxyacyl-CoA dehydratase (3-hydroxydodecanoyl-CoA), EC 4.2.1.17, 4.2.1.74
   (S)-3-Hydroxydodecanoyl-CoA <-> trans-Dodec-2-enoyl-CoA + H2O  (cytosol)
   Genes: g.3543.peg.1116

25. 3-hydroxyacyl-CoA dehydrogenase (3-oxotetradecanoyl-CoA), EC 1.1.1.211, 1.1.1.35
   3-Oxotetradecanoyl-CoA + H+ + NADH <-> (S)-3-Hydroxytetradecanoyl-CoA + NAD+  (cytosol)
   Genes: (unknown gene and g.3543.peg.915) or g.3543.peg.915

26. 3-hydroxyacyl-CoA dehydratase (3-hydroxytetradecanoyl-CoA), EC 4.2.1.17, 4.2.1.74
   (S)-3-Hydroxytetradecanoyl-CoA <-> H2O + trans-Tetradec-2-enoyl-CoA  (cytosol)
   Genes: g.3543.peg.1116

27. 3-hydroxyacyl-CoA dehydrogenase (3-oxohexadecanoyl-CoA), EC 1.1.1.211, 1.1.1.35
   3-oxopalmitoyl-CoA(4-) + H+ + NADH <-> (S)-3-Hydroxyhexadecanoyl-CoA + NAD+  (cytosol)
   Genes: (g.3543.peg.915 and unknown gene) or g.3543.peg.915

28. 3-hydroxyacyl-CoA dehydratase (3-hydroxyhexadecanoyl-CoA), EC 4.2.1.17, 4.2.1.74
   (S)-3-Hydroxyhexadecanoyl-CoA <-> H2O + trans-Hexadec-2-enoyl-CoA  (cytosol)
   Genes: g.3543.peg.1116

29. 3-hydroxyadipyl-CoA dehydrogenase (NADH), EC 1.1.1.157, 1.1.1.35
   (3S)-3-Hydroxyadipyl-CoA + NAD+ -> H+ + NADH + 3-Oxoadipyl-CoA  (cytosol)
   Genes: (unknown gene and g.3543.peg.915) or g.3543.peg.915

30. 10-methyl-3-hydroxy-dodecanoyl-ACP hydro-lyase
   10-methyl-3-hydroxy-dodecanoyl-ACP -> 10-methyl-trans-dodec-2-enoyl-ACP + H2O  (cytosol)
   Genes: unknown gene

31. 10mtddec2eACP[c][e]:nad[c]P+ oxidoreductase (A-specific)
   10-methyl-trans-dodec-2-enoyl-ACP + H+ + NADPH -> 10-methyl-dodecanoyl-ACP + NADP+  (cytosol)
   Genes: unknown gene

32. 10-methyl-dodecanoyl-ACPmalonyl-[acyl-carrier-protein] C-acyltransferase (decarboxylating)
   10-methyl-dodecanoyl-ACP + H+ + Malonyl-[acyl-carrier protein] -> 12-methyl-3-oxo-tetra-decanoyl-ACP + acyl carrier protein + CO2  (cytosol)
   Genes: g.3543.peg.292 and g.3543.peg.246

33. 12-methyl-3-oxo-tetra-decanoyl-ACPNADP+ oxidoreductase
   12-methyl-3-oxo-tetra-decanoyl-ACP + H+ + NADPH <-> 12-methyl-3-hydroxy-tetra-decanoyl-ACP + NADP+  (cytosol)
   Genes: g.3543.peg.125

34. 12-methyl-3-hydroxy-tetra-decanoyl-ACP hydro-lyase
   12-methyl-3-hydroxy-tetra-decanoyl-ACP -> 12-methyl-trans-tetra-dec-2-enoyl-ACP + H2O  (cytosol)
   Genes: unknown gene

35. 12-methyl-trans-tetra-dec-2-enoyl-ACPNAD+ oxidoreductase (A-specific)
   12-methyl-trans-tetra-dec-2-enoyl-ACP + H+ + NADH -> 12-methyl-tetra-decanoyl-ACP + NAD+  (cytosol)
   Genes: unknown gene

36. 12-methyl-tetra-decanoyl-ACPmalonyl-[acyl-carrier-protein] C-acyltransferase (decarboxylating)
   12-methyl-tetra-decanoyl-ACP + H+ + Malonyl-[acyl-carrier protein] -> 14-methyl-3-oxo-hexa-decanoyl-ACP + acyl carrier protein + CO2  (cytosol)
   Genes: g.3543.peg.292 and g.3543.peg.246

37. 14-methyl-3-oxo-hexa-decanoyl-ACPNADP+ oxidoreductase
   14-methyl-3-oxo-hexa-decanoyl-ACP + H+ + NADPH <-> 14-methyl-3-hydroxy-hexa-decanoyl-ACP + NADP+  (cytosol)
   Genes: g.3543.peg.125

38. 14-methyl-3-hydroxy-hexa-decanoyl-ACP hydro-lyase
   14-methyl-3-hydroxy-hexa-decanoyl-ACP -> 14-methyl-trans-hexa-dec-2-enoyl-ACP + H2O  (cytosol)
   Genes: unknown gene

39. 14mtpalm2eACP[c][e]:nad[c]P+ oxidoreductase (A-specific)
   14-methyl-trans-hexa-dec-2-enoyl-ACP + H+ + NADPH -> 14-methyl-hexa-decanoyl-ACP + NADP+  (cytosol)
   Genes: unknown gene

40. acyl-[acyl-carrier-protein] synthetase  (n-C18:0), EC 6.2.1.20
   acyl carrier protein + ATP + octadecanoate (n-C18:0) -> AMP + Octadecanoyl-ACP (n-C18:0ACP) + Diphosphate  (cytosol)

41. acyl-[acyl-carrier-protein] synthetase  (n-C12:0), EC 6.2.1.
   acyl carrier protein + ATP + laurate -> AMP + Dodecanoyl-ACP (n-C12:0ACP) + Diphosphate  (cytosol)

42. 3-oxoacyl-[acyl-carrier-protein] synthase (n-C14:0), EC 2.3.1.86
   Dodecanoyl-ACP (n-C12:0ACP) + H+ + Malonyl-[acyl-carrier protein] -> 3-Oxotetradecanoyl-[acyl-carrier protein] + acyl carrier protein + CO2  (cytosol)
   Genes: g.3543.peg.292 and g.3543.peg.246

43. 3-oxoacyl-[acyl-carrier-protein] reductase (n-C14:0), EC 1.1.1.100, 2.3.1.-, 2.3.1.85
   3-Oxotetradecanoyl-[acyl-carrier protein] + H+ + NADPH <-> (R)-3-Hydroxytetradecanoyl-[acyl-carrier protein] + NADP+  (cytosol)
   Genes: g.3543.peg.125

44. Fatty-acyl-ACP synthase (n-C14:0ACP), reversed
   acyl carrier protein + CO2 + H2O + Myristoyl-ACP (n-C14:0ACP) + 2 NADP+ -> Dodecanoyl-ACP (n-C12:0ACP) + 3 H+ + Malonyl-[acyl-carrier protein] + 2 NADPH  (cytosol)
   Genes: unknown gene

45. 3-oxoacyl-[acyl-carrier-protein] synthase (n-C10:0), EC 2.3.1.86
   H+ + Malonyl-[acyl-carrier protein] + Octanoyl-ACP (n-C8:0ACP) -> 3-Oxodecanoyl-[acyl-carrier protein] + acyl carrier protein + CO2  (cytosol)
   Genes: g.3543.peg.246 and g.3543.peg.292

46. 3-oxoacyl-[acyl-carrier-protein] reductase (n-C10:0), EC 1.1.1.100, 2.3.1.-, 2.3.1.85
   3-Oxodecanoyl-[acyl-carrier protein] + H+ + NADPH <-> (R)-3-Hydroxydecanoyl-[acyl-carrier protein] + NADP+  (cytosol)
   Genes: g.3543.peg.125

47. 10-methyl-undecanoyl-ACPmalonyl-[acyl-carrier-protein] C-acyltransferase (decarboxylating)
   10-methyl-undecanoyl-ACP + H+ + Malonyl-[acyl-carrier protein] -> 12-methyl-3-oxo-tridecanoyl-ACP + acyl carrier protein + CO2  (cytosol)
   Genes: g.3543.peg.292 and g.3543.peg.246

48. 12-methyl-3-oxo-tridecanoyl-ACPNADP+ oxidoreductase
   12-methyl-3-oxo-tridecanoyl-ACP + H+ + NADPH <-> 12-methyl-3-hydroxy-tridecanoyl-ACP + NADP+  (cytosol)
   Genes: g.3543.peg.125

49. 11-methyl-dodecanoyl-ACPmalonyl-[acyl-carrier-protein] C-acyltransferase (decarboxylating)
   11-methyl-dodecanoyl-ACP + H+ + Malonyl-[acyl-carrier protein] -> 13-methyl-3-oxo-tetra-decanoyl-ACP + acyl carrier protein + CO2  (cytosol)
   Genes: g.3543.peg.246 and g.3543.peg.292

50. 13-methyl-3-oxo-tetra-decanoyl-ACPNADP+ oxidoreductase
   13-methyl-3-oxo-tetra-decanoyl-ACP + H+ + NADPH <-> 13-methyl-3-hydroxy-tetra-decanoyl-ACP + NADP+  (cytosol)
   Genes: g.3543.peg.125

51. 13-methyl-3-hydroxy-tetra-decanoyl-ACP hydro-lyase
   13-methyl-3-hydroxy-tetra-decanoyl-ACP -> 13-methyl-trans-tetra-dec-2-enoyl-ACP + H2O  (cytosol)
   Genes: unknown gene

52. 13-methyl-trans-tetra-dec-2-enoyl-ACPNAD+ oxidoreductase (A-specific)
   13-methyl-trans-tetra-dec-2-enoyl-ACP + H+ + NADH -> 13-methyl-tetra-decanoyl-ACP + NAD+  (cytosol)
   Genes: unknown gene

53. 13-methyl-tetra-decanoyl-ACPmalonyl-[acyl-carrier-protein] C-acyltransferase (decarboxylating)
   13-methyl-tetra-decanoyl-ACP + H+ + Malonyl-[acyl-carrier protein] -> 15-methyl-3-oxo-hexa-decanoyl-ACP + acyl carrier protein + CO2  (cytosol)
   Genes: g.3543.peg.246 and g.3543.peg.292

54. 15-methyl-3-oxo-hexa-decanoyl-ACPNADP+ oxidoreductase
   15-methyl-3-oxo-hexa-decanoyl-ACP + H+ + NADPH <-> 15-methyl-3-hydroxy-hexa-decanoyl-ACP + NADP+  (cytosol)
   Genes: g.3543.peg.125

55. 15-methyl-3-hydroxy-hexa-decanoyl-ACP hydro-lyase
   15-methyl-3-hydroxy-hexa-decanoyl-ACP -> 15-methyl-trans-hexa-dec-2-enoyl-ACP + H2O  (cytosol)
   Genes: unknown gene

56. 15mtpalm2eACP[c][e]:nad[c]P+ oxidoreductase (A-specific)
   15-methyl-trans-hexa-dec-2-enoyl-ACP + H+ + NADPH -> 15-methyl-hexa-decanoyl-ACP + NADP+  (cytosol)
   Genes: unknown gene

57. 3-oxoacyl-[acyl-carrier-protein] synthase (n-C12:0), EC 2.3.1.86
   Decanoyl-ACP (n-C10:0ACP) + H+ + Malonyl-[acyl-carrier protein] -> 3-Oxododecanoyl-[acyl-carrier protein] + acyl carrier protein + CO2  (cytosol)
   Genes: g.3543.peg.292 and g.3543.peg.246

58. 3-oxoacyl-[acyl-carrier-protein] reductase (n-C12:0), EC 1.1.1.100, 2.3.1.-, 2.3.1.85
   3-Oxododecanoyl-[acyl-carrier protein] + H+ + NADPH <-> (R)-3-Hydroxydodecanoyl-[acyl-carrier protein] + NADP+  (cytosol)
   Genes: g.3543.peg.125

59. 12-methyl-tridecanoyl-ACPmalonyl-[acyl-carrier-protein] C-acyltransferase (decarboxylating)
   12-methyl-tridecanoyl-ACP + H+ + Malonyl-[acyl-carrier protein] -> 14-methyl-3-oxo-pentadecanoyl-ACP + acyl carrier protein + CO2  (cytosol)
   Genes: g.3543.peg.246 and g.3543.peg.292

60. 14-methyl-3-oxo-pentadecanoyl-ACPNADP+ oxidoreductase
   14-methyl-3-oxo-pentadecanoyl-ACP + H+ + NADPH <-> 14-methyl-3-hydroxy-pentadecanoyl-ACP + NADP+  (cytosol)
   Genes: g.3543.peg.125

61. 3-oxoacyl-[acyl-carrier-protein] synthase (n-C16:0), EC 2.3.1.86
   H+ + Malonyl-[acyl-carrier protein] + Myristoyl-ACP (n-C14:0ACP) -> 3-Oxohexadecanoyl-[acyl-carrier protein] + acyl carrier protein + CO2  (cytosol)
   Genes: g.3543.peg.292 and g.3543.peg.246

62. 3-oxoacyl-[acyl-carrier-protein] reductase (n-C16:0), EC 1.1.1.100, 2.3.1.-, 2.3.1.85
   3-Oxohexadecanoyl-[acyl-carrier protein] + H+ + NADPH <-> R-3-hydroxypalmitoyl-[acyl-carrier protein] + NADP+  (cytosol)
   Genes: g.3543.peg.125

63. 3-oxoacyl-[acyl-carrier-protein] synthase (n-C18:0), EC 2.3.1.41
   H+ + Malonyl-[acyl-carrier protein] + Palmitoyl-ACP (n-C16:0ACP) -> 3-Oxooctadecanoyl-[acyl-carrier protein] + acyl carrier protein + CO2  (cytosol)
   Genes: g.3543.peg.246 and g.3543.peg.292

64. 3-oxoacyl-[acyl-carrier-protein] reductase (n-C18:0), EC 1.1.1.100
   3-Oxooctadecanoyl-[acyl-carrier protein] + H+ + NADPH <-> (R)-3-Hydroxyoctadecanoyl-[acyl-carrier protein] + NADP+  (cytosol)
   Genes: g.3543.peg.125

65. 2-methylpropionyl-ACPmalonyl-[acyl-carrier-protein] C-acyltransferase (decarboxylating)
   2-methylpropionyl-ACP,isobutyryl-ACP + H+ + Malonyl-[acyl-carrier protein] -> 4-methyl-3-oxo-pentanoyl-ACP + acyl carrier protein + CO2  (cytosol)
   Genes: g.3543.peg.292 and g.3543.peg.246

66. 4-methyl-3-oxo-pentanoyl-ACPNADP+ oxidoreductase
   4-methyl-3-oxo-pentanoyl-ACP + H+ + NADPH <-> 4-methyl-3-hydroxy-pentanoyl-ACP + NADP+  (cytosol)
   Genes: g.3543.peg.125

67. 3-methylbutanoyl-ACPmalonyl-[acyl-carrier-protein] C-acyltransferase (decarboxylating)
   3-methylbutanoyl-ACP,isovaleryl-ACP + H+ + Malonyl-[acyl-carrier protein] -> 5-methyl-3-oxo-hexanoyl-ACP + acyl carrier protein + CO2  (cytosol)
   Genes: g.3543.peg.246 and g.3543.peg.292

68. 5-methyl-3-oxo-hexanoyl-ACPNADP+ oxidoreductase
   5-methyl-3-oxo-hexanoyl-ACP + H+ + NADPH <-> 5-methyl-3-hydroxy-hexanoyl-ACP + NADP+  (cytosol)
   Genes: g.3543.peg.125

69. 5-methyl-3-hydroxy-hexanoyl-ACP hydro-lyase
   5-methyl-3-hydroxy-hexanoyl-ACP -> 5-methyl-trans-hex-2-enoyl-ACP + H2O  (cytosol)
   Genes: unknown gene

70. 5mthex2eACP[c][e]:nad[c]P+ oxidoreductase (A-specific)
   5-methyl-trans-hex-2-enoyl-ACP + H+ + NADPH -> 5-methyl-hexanoyl-ACP + NADP+  (cytosol)
   Genes: unknown gene

71. 5-methyl-hexanoyl-ACPmalonyl-[acyl-carrier-protein] C-acyltransferase (decarboxylating)
   5-methyl-hexanoyl-ACP + H+ + Malonyl-[acyl-carrier protein] -> 7-methyl-3-oxo-octanoyl-ACP + acyl carrier protein + CO2  (cytosol)
   Genes: g.3543.peg.292 and g.3543.peg.246

72. 7-methyl-3-oxo-octanoyl-ACPNADP+ oxidoreductase
   7-methyl-3-oxo-octanoyl-ACP + H+ + NADPH <-> 7-methyl-3-hydroxy-octanoyl-ACP + NADP+  (cytosol)
   Genes: g.3543.peg.125

73. 7-methyl-3-hydroxy-octanoyl-ACP hydro-lyase
   7-methyl-3-hydroxy-octanoyl-ACP -> 7-methyl-trans-oct-2-enoyl-ACP + H2O  (cytosol)
   Genes: unknown gene

74. 7mtoct2eACP[c][e]:nad[c]P+ oxidoreductase (A-specific)
   7-methyl-trans-oct-2-enoyl-ACP + H+ + NADPH -> 7-methyl-octanoyl-ACP + NADP+  (cytosol)
   Genes: unknown gene

75. 7-methyl-octanoyl-ACPmalonyl-[acyl-carrier-protein] C-acyltransferase (decarboxylating)
   7-methyl-octanoyl-ACP + H+ + Malonyl-[acyl-carrier protein] -> 9-methyl-3-oxo-decanoyl-ACP + acyl carrier protein + CO2  (cytosol)
   Genes: g.3543.peg.292 and g.3543.peg.246

76. 9-methyl-3-oxo-decanoyl-ACPNADP+ oxidoreductase
   9-methyl-3-oxo-decanoyl-ACP + H+ + NADPH <-> 9-methyl-3-hydroxy-decanoyl-ACP + NADP+  (cytosol)
   Genes: g.3543.peg.125

77. 9-methyl-3-hydroxy-decanoyl-ACP hydro-lyase
   9-methyl-3-hydroxy-decanoyl-ACP -> 9-methyl-trans-dec-2-enoyl-ACP + H2O  (cytosol)
   Genes: unknown gene

78. 9-methyl-trans-dec-2-enoyl-ACPNAD+ oxidoreductase (A-specific)
   9-methyl-trans-dec-2-enoyl-ACP + H+ + NADH -> 9-methyl-decanoyl-ACP + NAD+  (cytosol)
   Genes: unknown gene

79. 9-methyl-decanoyl-ACPmalonyl-[acyl-carrier-protein] C-acyltransferase (decarboxylating)
   9-methyl-decanoyl-ACP + H+ + Malonyl-[acyl-carrier protein] -> 11-methyl-3-oxo-dodecanoyl-ACP + acyl carrier protein + CO2  (cytosol)
   Genes: g.3543.peg.292 and g.3543.peg.246

80. 11-methyl-3-oxo-dodecanoyl-ACPNADP+ oxidoreductase
   11-methyl-3-oxo-dodecanoyl-ACP + H+ + NADPH <-> 11-methyl-3-hydroxy-dodecanoyl-ACP + NADP+  (cytosol)
   Genes: g.3543.peg.125

81. 11-methyl-3-hydroxy-dodecanoyl-ACP hydro-lyase
   11-methyl-3-hydroxy-dodecanoyl-ACP -> 11-methyl-trans-dodec-2-enoyl-ACP + H2O  (cytosol)
   Genes: unknown gene

82. 11-methyl-trans-dodec-2-enoyl-ACPNAD+ oxidoreductase (A-specific)
   11-methyl-trans-dodec-2-enoyl-ACP + H+ + NADH -> 11-methyl-dodecanoyl-ACP + NAD+  (cytosol)
   Genes: unknown gene

83. 4-methyl-3-oxo-hexanoyl-ACPmalonyl-[acyl-carrier-protein] C-acyltransferase (decarboxylating)
   2-methylbutanoyl-ACP,2-methylbutyryl-ACP + H+ + Malonyl-[acyl-carrier protein] -> 4-methyl-3-oxo-hexanoyl-ACP + acyl carrier protein + CO2  (cytosol)
   Genes: g.3543.peg.292 and g.3543.peg.246

84. 4-methyl-3-oxo-hexanoyl-ACPNADP+ oxidoreductase
   4-methyl-3-oxo-hexanoyl-ACP + H+ + NADPH <-> 4-methyl-3-hydroxy-hexanoyl-ACP + NADP+  (cytosol)
   Genes: g.3543.peg.125

85. 4-methyl-3-hydroxy-hexanoyl-ACP hydro-lyase
   4-methyl-3-hydroxy-hexanoyl-ACP -> 4-methyl-trans-hex-2-enoyl-ACP + H2O  (cytosol)
   Genes: unknown gene

86. 4mthex2eACP[c][e]:nad[c]P+ oxidoreductase (A-specific)
   4-methyl-trans-hex-2-enoyl-ACP + H+ + NADPH -> 4-methyl-hexanoyl-ACP + NADP+  (cytosol)
   Genes: unknown gene

87. 4-methyl-hexanoyl-ACPmalonyl-[acyl-carrier-protein] C-acyltransferase (decarboxylating)
   4-methyl-hexanoyl-ACP + H+ + Malonyl-[acyl-carrier protein] -> 6-methyl-3-oxo-octanoyl-ACP + acyl carrier protein + CO2  (cytosol)
   Genes: g.3543.peg.246 and g.3543.peg.292

88. 6-methyl-3-oxo-octanoyl-ACPNADP+ oxidoreductase
   6-methyl-3-oxo-octanoyl-ACP + H+ + NADPH <-> 6-methyl-3-hydroxy-octanoyl-ACP + NADP+  (cytosol)
   Genes: g.3543.peg.125

89. 6-methyl-3-hydroxy-octanoyl-ACP hydro-lyase
   6-methyl-3-hydroxy-octanoyl-ACP -> 6-methyl-trans-oct-2-enoyl-ACP + H2O  (cytosol)
   Genes: unknown gene

90. 6-methyl-trans-oct-2-enoyl-ACPNAD+ oxidoreductase (A-specific)
   6-methyl-trans-oct-2-enoyl-ACP + H+ + NADH -> 6-methyl-octanoyl-ACP + NAD+  (cytosol)
   Genes: unknown gene

91. 6-methyl-octanoyl-ACPmalonyl-[acyl-carrier-protein] C-acyltransferase (decarboxylating)
   6-methyl-octanoyl-ACP + H+ + Malonyl-[acyl-carrier protein] -> 8-methyl-3-oxo-decanoyl-ACP + acyl carrier protein + CO2  (cytosol)
   Genes: g.3543.peg.246 and g.3543.peg.292

92. 8-methyl-3-oxo-decanoyl-ACPNADP+ oxidoreductase
   8-methyl-3-oxo-decanoyl-ACP + H+ + NADPH <-> 8-methyl-3-hydroxy-decanoyl-ACP + NADP+  (cytosol)
   Genes: g.3543.peg.125

93. 8-methyl-3-hydroxy-decanoyl-ACP hydro-lyase
   8-methyl-3-hydroxy-decanoyl-ACP -> 8-methyl-trans-dec-2-enoyl-ACP + H2O  (cytosol)
   Genes: unknown gene

94. 8-methyl-trans-dec-2-enoyl-ACPNAD+ oxidoreductase (A-specific)
   8-methyl-trans-dec-2-enoyl-ACP + H+ + NADH -> 8-methyl-decanoyl-ACP + NAD+  (cytosol)
   Genes: unknown gene

95. 8-methyl-decanoyl-ACPmalonyl-[acyl-carrier-protein] C-acyltransferase (decarboxylating)
   8-methyl-decanoyl-ACP + H+ + Malonyl-[acyl-carrier protein] -> 10-methyl-3-oxo-dodecanoyl-ACP + acyl carrier protein + CO2  (cytosol)
   Genes: g.3543.peg.292 and g.3543.peg.246

96. 10-methyl-3-oxo-dodecanoyl-ACPNADP+ oxidoreductase
   10-methyl-3-oxo-dodecanoyl-ACP + H+ + NADPH <-> 10-methyl-3-hydroxy-dodecanoyl-ACP + NADP+  (cytosol)
   Genes: g.3543.peg.125

97. 4-methyl-pentanoyl-ACPmalonyl-[acyl-carrier-protein] C-acyltransferase (decarboxylating)
   4-methyl-pentanoyl-ACP + H+ + Malonyl-[acyl-carrier protein] -> 6-methyl-3-oxo-heptanoyl-ACP + acyl carrier protein + CO2  (cytosol)
   Genes: g.3543.peg.292 and g.3543.peg.246

98. 6-methyl-3-oxo-heptanoyl-ACPNADP+ oxidoreductase
   6-methyl-3-oxo-heptanoyl-ACP + H+ + NADPH <-> 6-methyl-3-hydroxy-heptanoyl-ACP + NADP+  (cytosol)
   Genes: g.3543.peg.125

99. 3-oxoacyl-[acyl-carrier-protein] synthase (n-C6:0), EC 2.3.1.86
   Butyryl-ACP (n-C4:0ACP) + H+ + Malonyl-[acyl-carrier protein] -> 3-Oxohexanoyl-[acyl-carrier protein] + acyl carrier protein + CO2  (cytosol)
   Genes: g.3543.peg.292 and g.3543.peg.246

100. 3-oxoacyl-[acyl-carrier-protein] reductase (n-C6:0), EC 1.1.1.100, 2.3.1.-, 2.3.1.85
   3-Oxohexanoyl-[acyl-carrier protein] + H+ + NADPH <-> (R)-3-Hydroxyhexanoyl-[acyl-carrier protein] + NADP+  (cytosol)
   Genes: g.3543.peg.125

101. 6-methyl-heptanoyl-ACPmalonyl-[acyl-carrier-protein] C-acyltransferase (decarboxylating)
   6-methyl-heptanoyl-ACP + H+ + Malonyl-[acyl-carrier protein] -> 8-methyl-3-oxo-nonanoyl-ACP + acyl carrier protein + CO2  (cytosol)
   Genes: g.3543.peg.246 and g.3543.peg.292

102. 8-methyl-3-oxo-nonanoyl-ACPNADP+ oxidoreductase
   8-methyl-3-oxo-nonanoyl-ACP + H+ + NADPH <-> 8-methyl-3-hydroxy-nonanoyl-ACP + NADP+  (cytosol)
   Genes: g.3543.peg.125

103. 3-oxoacyl-[acyl-carrier-protein] synthase (n-C8:0), EC 2.3.1.86
   H+ + Hexanoyl-ACP (n-C6:0ACP) + Malonyl-[acyl-carrier protein] -> 3-Oxooctanoyl-[acyl-carrier protein] + acyl carrier protein + CO2  (cytosol)
   Genes: g.3543.peg.246 and g.3543.peg.292

104. 3-oxoacyl-[acyl-carrier-protein] reductase (n-C8:0), EC 1.1.1.100, 2.3.1.-, 2.3.1.85
   3-Oxooctanoyl-[acyl-carrier protein] + H+ + NADPH <-> (R)-3-Hydroxyoctanoyl-[acyl-carrier protein] + NADP+  (cytosol)
   Genes: g.3543.peg.125

105. 8-methyl-nonanoyl-ACPmalonyl-[acyl-carrier-protein] C-acyltransferase (decarboxylating)
   8-methyl-nonanoyl-ACP + H+ + Malonyl-[acyl-carrier protein] -> 10-methyl-3-oxo-undecanoyl-ACP + acyl carrier protein + CO2  (cytosol)
   Genes: g.3543.peg.292 and g.3543.peg.246

106. 10-methyl-3-oxo-undecanoyl-ACPNADP+ oxidoreductase
   10-methyl-3-oxo-undecanoyl-ACP + H+ + NADPH <-> 10-methyl-3-hydroxy-undecanoyl-ACP + NADP+  (cytosol)
   Genes: g.3543.peg.125

107. beta-ketoacyl-ACP synthase, EC 2.3.1.-, 2.3.1.179, 2.3.1.180
   Acetyl-ACP + H+ + Malonyl-[acyl-carrier protein] -> acyl carrier protein + Acetoacetyl-ACP + CO2  (cytosol)
   Genes: g.3543.peg.292 and g.3543.peg.246

108. 3-oxoacyl-[acyl-carrier-protein] reductase (n-C4:0), EC 1.1.1.100
   Acetoacetyl-ACP + H+ + NADPH <-> (3R)-3-Hydroxyacyl-[acyl-carrier protein] + NADP+  (cytosol)
   Genes: g.3543.peg.125

109. 3-hydroxy-palmetoyl-ACP synthesis
   2 H+ + Malonyl-[acyl-carrier protein] + Myristoyl-ACP (n-C14:0ACP) + NADPH -> R-3-hydroxypalmitoyl-[acyl-carrier protein] + acyl carrier protein + CO2 + NADP+  (cytosol)

Genes: g.3543.peg.125, g.3543.peg.246, g.3543.peg.292, g.3543.peg.1116, g.3543.peg.777, g.3543.peg.112, g.3543.peg.866, g.3543.peg.158, g.3543.peg.915

Subsystem: Fatty acid synthesis